One subsystem of 851.301 (emmamglass/PATHGENN), a genome-scale metabolic model of Fusobacterium nucleatum: 32 reactions and 13 genes.
The model file names no subsystems; reactions are grouped by the subsystem or pathway that their identifiers have in BiGG, VMH, KEGG or MetaCyc, so a group may be only a fragment of its pathway.
Identifiers like fhw:RN87_08910 are KEGG genes, often of other species, which seem to stand in for this genome's matching genes.

1. Acyl-Coenzyme A Ligase, EC 6.2.1.3
   Palmitate + ATP + CoA -> Palmitoyl-CoA + PPi + AMP + H+  (cytosol)
   Genes: fhw:RN87_08910 or bgm:CAL15_20670 or eyy:EGYY_03190 or fnt:HMPREF0405_00905

2. (3R)-3-Hydroxypalmitoyl-[acyl-carrier-protein]:NADP+ oxidoreductase, EC 1.1.1.100, 2.3.1.85, 2.3.1.86
   R-3-hydroxypalmitoyl-acyl-carrierprotein- + NADP + 2 H+ <-> NADPH + 3-oxohexadecanoyl-acp  (cytosol)
   Genes: fnu:FN0494 or asac:ATHSA_1478 or cyp:PCC8801_2383

3. 3-oxoacyl-[acyl-carrier-protein] synthase, EC 2.3.1.179, 2.3.1.180, 2.3.1.41
   Myristoyl-ACP + Malonyl-acyl-carrierprotein- <-> 3-oxohexadecanoyl-acp + CO2 + ACP  (cytosol)
   Genes: fnu:FN0151

4. FabD, EC 2.3.1.39, 2.3.1.85, 2.3.1.86
   Malonyl-CoA + ACP + H+ <-> Malonyl-acyl-carrierprotein- + CoA  (cytosol)
   Genes: fhw:RN87_11460

5. 3-oxo-hexanoyl-[acyl-carrier protein] synthase, EC 2.3.1.179, 2.3.1.180, 2.3.1.41
   Butyryl-ACP + Malonyl-acyl-carrierprotein- <-> 3-Oxohexanoyl-[acp] + CO2 + ACP  (cytosol)
   Genes: fnu:FN0151

6. 3-Hydroxyhexanoyl-[Acyl-Carrier Protein] Reductase, EC 1.1.1.100, 2.3.1.85, 2.3.1.86
   D-3-Hydroxyhexanoyl-[acp] + NADP <-> NADPH + 3-Oxohexanoyl-[acp]  (cytosol)
   Genes: fnu:FN0494 or asac:ATHSA_1478 or cyp:PCC8801_2383

7. 3-oxo-decanoyl-[acyl-carrier protein] synthase, EC 2.3.1.179, 2.3.1.180, 2.3.1.41
   Octanoyl-ACP + Malonyl-acyl-carrierprotein- <-> 3-oxodecanoyl-acp + CO2 + ACP  (cytosol)
   Genes: fnu:FN0151

8. (3R)-3-Hydroxydecanoyl-[acyl-carrier-protein]:NADP+ oxidoreductase, EC 1.1.1.100, 2.3.1.85, 2.3.1.86
   (R)-3-Hydroxydecanoyl-[acyl-carrier protein] + NADP <-> NADPH + H+ + 3-oxodecanoyl-acp  (cytosol)
   Genes: fnu:FN0494 or asac:ATHSA_1478 or cyp:PCC8801_2383

9. Beta-Ketoacyl-Acp Synthetase, EC 2.3.1.179, 2.3.1.180, 2.3.1.41
   Dodecanoyl-ACP + Malonyl-acyl-carrierprotein- <-> 3-oxotetradecanoyl-acp + CO2 + ACP  (cytosol)
   Genes: fnu:FN0151

10. 3-Oxo-Meristoyl-[Acyl-Carrier Protein] Reductase, EC 1.1.1.100, 2.3.1.85, 2.3.1.86
   NADP + HMA <-> NADPH + 3-oxotetradecanoyl-acp  (cytosol)
   Genes: fnu:FN0494 or asac:ATHSA_1478 or cyp:PCC8801_2383

11. 3-oxo-octanoyl-[acyl-carrier protein] synthase, EC 2.3.1.179, 2.3.1.180, 2.3.1.41
   Hexanoyl-ACP + H+ + Malonyl-acyl-carrierprotein- <-> 3-oxooctanoyl-acp + CO2 + ACP  (cytosol)
   Genes: fnu:FN0151

12. (3R)-3-Hydroxyoctanoyl-[acyl-carrier-protein]:NADP+ oxidoreductase, EC 1.1.1.100, 2.3.1.85, 2.3.1.86
   (R)-3-Hydroxyoctanoyl-[acyl-carrier protein] + NADP <-> NADPH + H+ + 3-oxooctanoyl-acp  (cytosol)
   Genes: fnu:FN0494 or asac:ATHSA_1478 or cyp:PCC8801_2383

13. Acetoacetyl-[Acyl-Carrier Protein] Synthase, EC 2.3.1.179, 2.3.1.180, 2.3.1.41
   Acetyl-ACP + Malonyl-acyl-carrierprotein- <-> Acetoacetyl-ACP + CO2 + ACP  (cytosol)
   Genes: fnu:FN0151

14. (3R)-3-Hydroxybutanoyl-[acyl-carrier protein]:NADP+ oxidoreductase, EC 1.1.1.100, 2.3.1.85, 2.3.1.86
   (R)-3-Hydroxybutanoyl-[acyl-carrier protein] + NADP <-> NADPH + Acetoacetyl-ACP  (cytosol)
   Genes: fnu:FN0494 or asac:ATHSA_1478 or cyp:PCC8801_2383

15. 3-oxo-dodecanoyl-[acyl-carrier protein] synthase, EC 2.3.1.179, 2.3.1.180, 2.3.1.41
   Decanoyl-ACP + Malonyl-acyl-carrierprotein- <-> 3-oxododecanoyl-acp + CO2 + ACP  (cytosol)
   Genes: fnu:FN0151

16. 3-Oxo-Dodecanoyl-[Acyl-Carrier Protein] Reductase, EC 1.1.1.100, 2.3.1.85, 2.3.1.86
   D-3-Hydroxydodecanoyl-[acp] + NADP <-> NADPH + 3-oxododecanoyl-acp  (cytosol)
   Genes: fnu:FN0494 or asac:ATHSA_1478 or cyp:PCC8801_2383

17. 3-Oxoacyl-[Acyl-Carrier-Protein] Synthase Homolog, EC 2.3.1.-, 2.3.1.179, 2.3.1.41
   hexadecanoyl-acp + H+ + Malonyl-acyl-carrierprotein- <-> 3-Oxostearoyl-[acp] + CO2 + ACP  (cytosol)
   Genes: fnu:FN0151

18. Fatty-Acid Synthase, EC 2.3.1.85, 2.3.1.86, 4.2.1.58
   (R)-3-Hydroxyoctanoyl-[acyl-carrier protein] <-> (2E)-Octenoyl-[acp] + H2O  (cytosol)
   Genes: fhw:RN87_05970

19. Trans Oct-2-Enoyl-[Acp] Reductase, EC 1.3.1.9, 2.3.1.86
   NAD + Octanoyl-ACP <-> NADH + H+ + (2E)-Octenoyl-[acp]  (cytosol)
   Genes: fhw:RN87_11305

20. Fatty-Acid Synthase, EC 2.3.1.85, 2.3.1.86, 4.2.1.58
   D-3-Hydroxyhexanoyl-[acp] <-> (2E)-Hexenoyl-[acp] + H2O  (cytosol)
   Genes: fhw:RN87_05970

21. Trans Hex-2-Enoyl-[Acp]-Reductase, EC 1.3.1.9, 2.3.1.86
   NAD + Hexanoyl-ACP <-> NADH + H+ + (2E)-Hexenoyl-[acp]  (cytosol)
   Genes: fhw:RN87_11305

22. Fatty-Acid Synthase, EC 2.3.1.85, 2.3.1.86, 4.2.1.58
   (R)-3-Hydroxydecanoyl-[acyl-carrier protein] <-> (2E)-Decenoyl-[acp] + H2O + H+  (cytosol)
   Genes: fhw:RN87_05970

23. 2enoyl-acp reductase (c10:0), EC 1.3.1.9, 2.3.1.86
   NAD + Decanoyl-ACP <-> NADH + 2 H+ + (2E)-Decenoyl-[acp]  (cytosol)
   Genes: fhw:RN87_11305

24. Crotonoyl-[Acyl-Carrier-Protein] Hydratase, EC 4.2.1.58
   (R)-3-Hydroxybutanoyl-[acyl-carrier protein] <-> But-2-enoyl-[acyl-carrier protein] + H2O  (cytosol)
   Genes: fhw:RN87_05970

25. 2enoyl-acp reductase (c4:0), EC 1.3.1.9, 2.3.1.86
   NAD + Butyryl-ACP <-> NADH + 2 H+ + But-2-enoyl-[acyl-carrier protein]  (cytosol)
   Genes: fhw:RN87_11305

26. Fatty-Acid Synthase, EC 2.3.1.85, 2.3.1.86, 4.2.1.58
   D-3-Hydroxydodecanoyl-[acp] <-> (2E)-Dodecenoyl-[acp] + H2O  (cytosol)
   Genes: fhw:RN87_05970

27. Trans Dodec-2-Enoyl-[Acp] Reductase, EC 1.3.1.9, 2.3.1.86
   NAD + Dodecanoyl-ACP <-> NADH + 2 H+ + (2E)-Dodecenoyl-[acp]  (cytosol)
   Genes: fhw:RN87_11305

28. Fatty-Acid Synthase, EC 2.3.1.85, 2.3.1.86, 4.2.1.59
   HMA <-> (2E)-Tetradecenoyl-[acp] + H2O  (cytosol)
   Genes: fhw:RN87_05970

29. C-acyltransferase(decarboxylating, oxoacyl- and enoyl-reducing), EC 1.3.1.9, 2.3.1.86
   NAD + Myristoyl-ACP <-> NADH + 2 H+ + (2E)-Tetradecenoyl-[acp]  (cytosol)
   Genes: fhw:RN87_11305

30. Fatty-Acid Synthase, EC 2.3.1.85, 2.3.1.86, 4.2.1.61
   2 H+ + R-3-hydroxypalmitoyl-acyl-carrierprotein- <-> (2E)-Hexadecenoyl-[acp] + H2O  (cytosol)
   Genes: fhw:RN87_05970

31. 2enoyl-acp reductase (c16:0), EC 1.3.1.9, 2.3.1.86
   NAD + hexadecanoyl-acp <-> NADH + H+ + (2E)-Hexadecenoyl-[acp]  (cytosol)
   Genes: fhw:RN87_11305

32. ACCOACr, EC 6.4.1.2
   ATP + Acetyl-CoA + H2CO3 -> ADP + Phosphate + H+ + Malonyl-CoA  (cytosol)
   Genes: fnc:HMPREF0946_01976 or fnt:HMPREF0405_01872

Subsystem: Fatty acid biosynthesis